Valine, leucine and isoleucine biosynthesis in an organism or community that the file does not name
Subsystem of gapfilled_cpd11463_c0 (C-CoMP-STC/GEM-mit1002), a genome-scale metabolic model of an organism or community that the file does not name. It holds 16 reactions and 10 genes.
The model file names no subsystems; reactions are grouped by the subsystem or pathway that their identifiers have in BiGG, VMH, KEGG or MetaCyc, so a group may be only a fragment of its pathway.

1. (R)-2,3-Dihydroxy-3-methylpentanoate:NADP+ oxidoreductase (isomerizing), EC 1.1.1.86
   NADP + 2,3-Dihydroxy-3-methylvalerate ⇌ NADPH + H+ + (R)-3-Hydroxy-3-methyl-2-oxopentanoate  (cytosol)
   Genes: 3924

2. L-Valine:pyruvate aminotransferase, EC 2.6.1.66
   Pyruvate + L-Valine ⇌ L-Alanine + 3-Methyl-2-oxobutanoate  (cytosol)
   Genes: 2260

3. acetyl-CoA:3-methyl-2-oxobutanoate C-acetyltransferase (thioester-hydrolysing, carboxymethyl-forming), EC 2.3.3.13, 4.1.3.12
   H2O + Acetyl-CoA + 3-Methyl-2-oxobutanoate → CoA + H+ + 2-Isopropylmalate  (cytosol)
   Genes: 925

4. 2-Isopropylmalate hydro-lyase, EC 4.2.1.33
   2-Isopropylmalate ⇌ H2O + 2-Isopropylmaleate  (cytosol)
   Genes: (922 and 923) or 923 or 922

5. 3-Isopropylmalate hydro-lyase, EC 4.2.1.33
   3-Isopropylmalate ⇌ H2O + 2-Isopropylmaleate  (cytosol)
   Genes: (922 and 923) or 923 or 922

6. 3-Isopropylmalate:NAD+ oxidoreductase, EC 1.1.1.85
   NAD + 3-Isopropylmalate ⇌ NADH + H+ + 2-isopropyl-3-oxosuccinate  (cytosol)
   Genes: 924

7. 2-Oxo-4-methyl-3-carboxypentanoate decarboxylation
   H+ + 2-isopropyl-3-oxosuccinate → CO2 + 4MOP  (cytosol)

8. L-Isoleucine:NAD+ oxidoreductase(deaminating), EC 1.4.1.9
   H2O + NAD + L-Isoleucine ⇌ NADH + NH3 + H+ + 3MOP  (cytosol)
   Genes: 1120

9. (R)-2,3-Dihydroxy-3-methylpentanoate hydro-lyase, EC 4.2.1.9
   2,3-Dihydroxy-3-methylvalerate → H2O + 3MOP  (cytosol)
   Genes: 3920

10. (2R,3S)-3-methylmalate:NAD+ oxidoreductase, EC 1.1.1.85
   NADH + CO2 + 2-Oxobutyrate ⇌ NAD + D-erythro-3-Methylmalate  (cytosol)
   Genes: 924

11. (R)-2,3-Dihydroxy-3-methylbutanoate:NADP+ oxidoreductase (isomerizing), EC 1.1.1.86
   NADP + 2,3-Dihydroxy-isovalerate ⇌ NADPH + H+ + 2-Oxo-3-hydroxyisovalerate  (cytosol)
   Genes: 3924

12. pyruvate:2-oxobutanoate acetaldehydetransferase (decarboxylating), EC 2.2.1.6
   Pyruvate + H+ + 2-Oxobutyrate → CO2 + 2-Aceto-2-hydroxybutanoate  (cytosol)
   Genes: 487 or 488

13. (S)-2-Aceto-2-hydroxybutanoate:NADP+ oxidoreductase (isomerizing), EC 1.1.1.86, 5.4.99.3
   2-Aceto-2-hydroxybutanoate → (R)-3-Hydroxy-3-methyl-2-oxopentanoate  (cytosol)

14. pyruvate:pyruvate acetaldehydetransferase (decarboxylating), EC 2.2.1.6, 4.1.3.18
   2 Pyruvate + H+ → CO2 + (2S)-2-hydroxy-2-methyl-3-oxobutanoate  (cytosol)

15. rxn05109, EC 2.3.1.182
   H2O + Pyruvate + Acetyl-CoA → CoA + H+ + D-Citramalate  (cytosol)

16. (R)-2-Methylmalate hydro-lyase, EC 4.2.1.35
   D-Citramalate ⇌ H2O + Citraconate  (cytosol)